Glycosylphosphatidylinositol (gpi)-anchor biosynthesis in Saccharomyces cerevisiae S288C
Subsystem of Model Exported from COBRA Toolbox (hongzhonglu/yeast_GEM_multi_omics_analysis), a genome-scale metabolic model of Saccharomyces cerevisiae S288C. It holds 4 reactions and 5 genes.

1. GPI-anchor assembly, step 2
   6-(N-acetyl-alpha-D-glucosaminyl)-1-phosphatidyl-1D-myo-inositol + H2O <=> 6-(alpha-D-glucosaminyl)-1-phosphatidyl-1D-myo-inositol + acetate + H+  (cytoplasm)
   Genes: GPI12
   Note: alternative MetaNetX ID MNXR95258 (PR #220) | KEGG ID curated (PR #220)

2. acylation of GPI inositol at 2 position, GPI-anchor assembly, step 3
   6-(alpha-D-glucosaminyl)-1-phosphatidyl-1D-myo-inositol + palmitoyl-CoA <=> 6-(alpha-D-glucosaminyl)-O-acyl-1-phosphatidyl-1D-myo-inositol + coenzyme A  (cytoplasm)
   Genes: GWT1

3. GPI-anchor assembly, step 6
   6-O-[alpha-D-mannosyl-(1->4)-alpha-D-glucosaminyl]-O-acyl-1-phosphatidyl-1D-myo-inositol + phosphatidylethanolamine backbone <=> 6-O-{2-O-[(2-aminoethyl)phosphoryl]-alpha-D-mannosyl-(1->4)-alpha-D-glucosaminyl}-O-acyl-1-phosphatidyl-1D-myo-inositol  (cytoplasm)
   Genes: MCD4

4. GPI-anchor assembly, step 9
   6-O-{alpha-D-mannosyl-(1->2)-alpha-D-mannosyl-(1->6)-2-O-[(2-aminoethyl)phosphoryl]-alpha-D-mannosyl-(1->4)-alpha-D-glucosaminyl}-O-acyl-1-phosphatidyl-1D-myo-inositol + phosphatidylethanolamine backbone <=> 6-[6-(2-aminoethylphosphoryl)-alpha-mannosyl-(1->6)-2-(2-aminoethylphosphoryl)-alpha-mannosyl-(1->6)-alpha-2-(2-aminoethylphosphoryl)mannosyl-(1->4)-alpha-glucosaminyl]-O-acyl-1-phosphatidyl-1D-myo-inositol + diglyceride backbone  (cytoplasm)
   Genes: GPI11 or GPI13

Genes: GWT1, GPI12, MCD4, GPI11, GPI13